Cardiolipin Biosynthesis CL(a-13:0/i-22:0/i-22:0/i-18:0)[rac] (SMP0490114)

Organism: Homo sapiens
Category: Metabolite Pathway / Metabolic

Description:
Cardiolipin (CL) is an important component of the inner mitochondrial membrane where it constitutes about 20% of the total lipid composition. It is essential for the optimal function of numerous enzymes that are involved in mitochondrial energy metabolism (Wikipedia). Cardiolipin biosynthesis occurs mainly in the mitochondria, but there also exists an alternative synthesis route for CDP-diacylglycerol that takes place in the endoplasmic reticulum. This second route may supplement this pathway. All membrane-localized enzymes are coloured dark green in the image. First, dihydroxyacetone phosphate (or glycerone phosphate) from glycolysis is used by the cytosolic enzyme glycerol-3-phosphate dehydrogenase [NAD(+)] to synthesize sn-glycerol 3-phosphate. Second, the mitochondrial outer membrane enzyme glycerol-3-phosphate acyltransferase esterifies an acyl-group to the sn-1 position of sn-glycerol 3-phosphate to form 1-acyl-sn-glycerol 3-phosphate (lysophosphatidic acid or LPA). Third, the enzyme 1-acyl-sn-glycerol-3-phosphate acyltransferase converts LPA into phosphatidic acid (PA or 1,2-diacyl-sn-glycerol 3-phosphate) by esterifying an acyl-group to the sn-2 position of the glycerol backbone. PA is then transferred to the inner mitochondrial membrane to continue cardiolipin synthesis. Fourth, magnesium-dependent phosphatidate cytidylyltransferase catalyzes the conversion of PA into CDP-diacylglycerol. Fifth, CDP-diacylglycerol--glycerol-3-phosphate 3-phosphatidyltransferase synthesizes phosphatidylglycerophosphate (PGP). Sixth, phosphatidylglycerophosphatase and protein-tyrosine phosphatase dephosphorylates PGP to form phosphatidylglycerol (PG). Last, cardiolipin synthase catalyzes the synthesis of cardiolipin by transferring a phosphatidyl group from a second CDP-diacylglycerol to PG. It requires a divalent metal cation cofactor.

Reactions among these elements:
1. Dihydroxyacetone phosphate + NADH => Glycerol 3-phosphate + NAD; catalyst: Glycerol-3-phosphate dehydrogenase [NAD(+)], cytoplasmic (GPD1)
2. Anteisotridecanoyl-CoA + Glycerol 3-phosphate => Coenzyme A + LysoPA(a-13:0/0:0); catalyst: Glycerol-3-phosphate acyltransferase (GPAM)
3. LysoPA(a-13:0/0:0) + Isodocosanoyl-CoA => PA(a-13:0/i-22:0) + Coenzyme A; catalyst: 1-Acyl-sn-glycerol-3-phosphate acyltransferase epsilon (AGPAT5)
4. Cytidine triphosphate + PA(a-13:0/i-22:0) => Pyrophosphate + CDP-DG(a-13:0/i-22:0); catalyst: Phosphatidate cytidylyltransferase 2 (CDS2)
5. CDP-DG(a-13:0/i-22:0) + Glycerol 3-phosphate => PGP(a-13:0/i-22:0) + Cytidine monophosphate; catalyst: CDP-diacylglycerol--glycerol-3-phosphate 3-phosphatidyltransferase, mitochondrial (PGS1)

Proteins:
Glycerol-3-phosphate dehydrogenase [NAD(+)], cytoplasmic (GPD1, P21695); 1-Acyl-sn-glycerol-3-phosphate acyltransferase epsilon (AGPAT5, Q9NUQ2); Phosphatidate cytidylyltransferase 2 (CDS2, O95674); CDP-diacylglycerol--glycerol-3-phosphate 3-phosphatidyltransferase, mitochondrial (PGS1, Q32NB8); Phosphatidylglycerophosphatase and protein-tyrosine phosphatase 1 (PTPMT1, Q8WUK0); Cardiolipin synthase (CRLS1, Q9UJA2); Glycerol-3-phosphate acyltransferase

Genes in the diagram:
GPAM

Metabolites:
Anteisotridecanoyl-CoA; CDP-DG(a-13:0/i-22:0); CDP-DG(i-22:0/i-18:0); Coenzyme A; Cytidine monophosphate; Cytidine triphosphate; Dihydroxyacetone phosphate; Glycerol 3-phosphate; Hydrogen Ion; Isodocosanoyl-CoA; LysoPA(a-13:0/0:0); NAD; NADH; PA(a-13:0/i-22:0); PG(16:0/16:0); PGP(a-13:0/i-22:0); Phosphate; Pyrophosphate; Water

References:
PMID 16678169, PMID 21173190, PMID 22409430, PMID 16460752, PMID 18238778, PMID 24549054, PMID 7772607, PMID 14702039, PMID 17974005